iCBI665 (TrinhLab/ctherm-gem), a genome-scale metabolic model of an organism or community that the file does not name: subsystems with one or two reactions
The model file names no subsystems; reactions are grouped by the subsystem or pathway that their identifiers have in BiGG, VMH, KEGG or MetaCyc, so a group may be only a fragment of its pathway.

Anaplerotic Reactions
1. CustomReaction, EC 3.6.1.1
   2 H plus [extracellular space] + 2 Phosphate [cytosol_0] -> H2O [cytosol_0] + H plus [cytosol_0] + PPi [cytosol_0]
   Genes: CLO1313_RS04240_CDS_1
2. S Malate NADP plus oxidoreductaseoxaloacetate decarboxylating, EC 1.1.1.40
   L Malate + NADP -> CO2 + NADPH + Pyruvate  (cytosol_0)
   Genes: CLO1313_RS09500_CDS_1

Glycolysis / Gluconeogenesis;Alanine and aspartate metabolism
1. pyruvate thiamin diphosphate acetaldehydetransferase decarboxylating, EC 1.2.4.1, 2.2.1.6, 4.1.1.1
   H plus + Pyruvate + TPP -> CO2 + 2-Hydroxyethyl-ThPP  (cytosol_0)
   Genes: CLO1313_RS00530_CDS_1 or CLO1313_RS00535_CDS_1 or CLO1313_RS01575_CDS_1

Aminosugars metabolism
1. chitobiose N acetylglucosaminohydrolase, EC 3.2.1.52
   Chitobiose + H2O -> 2 N Acetyl D glucosamine  (cytosol_0)
   Genes: CLO1313_RS09635_CDS_1
2. acetyl CoA D glucosamine 6 phosphate N acetyltransferase, EC 2.3.1.4
   Acetyl CoA + D Glucosamine phosphate -> N Acetyl D glucosamine 6 phosphate + CoA + H plus  (cytosol_0)
   Genes: CLO1313_RS14490_CDS_1

Glutamate metabolism;Nitrogen metabolism
1. L glutamate NAD plus oxidoreductase transaminating, EC 1.4.1.14
   2 Oxoglutarate + L Glutamine + H plus + NADH -> 2 L Glutamate + NAD  (cytosol_0)
   Genes: CLO1313_RS09345_CDS_1 or CLO1313_RS07420_CDS_1 or CLO1313_RS08370_CDS_1 or CLO1313_RS09335_CDS_1 or CLO1313_RS08490_CDS_1

UREA CYCLE
1. Urea amidohydrolase, EC 3.5.1.5
   H2O + 2 H plus + Urea -> CO2 + 2 NH3  (cytosol_0)
   Genes: CLO1313_RS12615_CDS_1 and CLO1313_RS12620_CDS_1 and CLO1313_RS12625_CDS_1 and CLO1313_RS12595_CDS_1 and CLO1313_RS12600_CDS_1 and CLO1313_RS12605_CDS_1 and CLO1313_RS12610_CDS_1 and CLO1313_RS12615_CDS_1

Nitrite metabolism
1. ammonia NAD plus oxidoreductase, EC 1.7.1.10, 1.7.99.1
   H2O + NAD + NH3 <-> Hydroxylamine + 2 H plus + NADH  (cytosol_0)
   Genes: CLO1313_RS11135_CDS_1

Central Metabolism
1. ATP pyruvate phosphate phosphotransferase, EC 2.7.9.1
   AMP + 2 H plus + Phosphoenolpyruvate + PPi -> ATP + Phosphate + Pyruvate  (cytosol_0)
   Genes: CLO1313_RS04850_CDS_1
2. propane 1 3 diol NAD plus 1 oxidoreductase, EC 1.1.1.202
   3-Hydroxypropanal + H plus + NADH -> 1,3-Propanediol + NAD  (cytosol_0)
   Genes: CLO1313_RS09240_CDS_1 or CLO1313_RS00860_CDS_1 or CLO1313_RS10800_CDS_1

Glutathione metabolism
1. 5 oxo L proline amidohydrolase ATP hydrolysing, EC 3.5.2.9
   5 Oxoproline + ATP + 2 H2O <-> ADP + L Glutamate + H plus + Phosphate  (cytosol_0)
   Genes: Unknown

Galactose metabolism
1. UTP alpha D glucose 1 phosphate uridylyltransferase
   Glucose 1 phosphate + UTP <-> PPi + UDP glucose  (cytosol_0)
   Genes: CLO1313_RS14460_CDS_1

Nucleotide Metabolism
1. UTP ammonia ligase ADP forming, EC 6.3.4.2
   ATP + NH3 + UTP -> ADP + CTP + 2 H plus + Phosphate  (cytosol_0)
   Genes: CLO1313_RS13185_CDS_1

Alanine, aspartate and glutamate metabolism
1. L Serine pyruvate aminotransferase, EC 2.6.1.51
   Pyruvate + L Serine <-> L Alanine + Hydroxypyruvate  (cytosol_0)
   Genes: CLO1313_RS09935_CDS_1

Thiamine metabolism
1. ATP thiamine diphosphotransferase, EC 2.7.6.2
   ATP + Thiamin -> AMP + H plus + TPP  (cytosol_0)
   Genes: CLO1313_RS08385_CDS_1
2. ATP thiamine diphosphate phosphotransferase, EC 2.7.4.15, 2.7.6.2
   ATP + TPP -> ADP + Thiamin triphosphate  (cytosol_0)
   Genes: CLO1313_RS08385_CDS_1

Glyoxylate Metabolism
1. Glycolate NAD plus oxidoreductase, EC 1.1.1.26, 1.1.1.29, 1.1.1.79
   Glycolate + NAD <-> Glyoxalate + H plus + NADH  (cytosol_0)
   Genes: CLO1313_RS09880_CDS_1

Amino sugar and nucleotide sugar metabolism
1. D glucosamine 6 phosphate aminohydrolase ketol isomerizing, EC 3.5.99.6
   D Glucosamine phosphate + H2O -> D fructose 6 phosphate + NH3  (cytosol_0)
   Genes: CLO1313_RS10970_CDS_1

Glycerophospholipid metabolism
1. sn Glycerol 3 phosphate NAD plus 2 oxidoreductase, EC 1.1.1.8, 1.1.1.94
   Glycerone phosphate + H plus + NADH -> Glycerol 3 phosphate + NAD  (cytosol_0)
   Genes: CLO1313_RS06065_CDS_1

Sulfur metabolism
1. CustomReaction, EC 1.8.7.1
   6 Reducedferredoxin + Sulfite -> 6 Oxidizedferredoxin + 3 H2O + H2S  (cytosol_0)
   Genes: CLO1313_RS00655_CDS_1 or CLO1313_RS00660_CDS_1

Propanoate metabolism
1. Propionyladenylate CoA propionyltransferase
   CoA + Propionyladenylate <-> AMP + H plus + Propionyl CoA  (cytosol_0)
   Genes: CLO1313_RS08515_CDS_1
2. 2 Hydroxybutyrate NAD plus oxidoreductase, EC 1.1.1.27
   2-Hydroxybutyrate + NAD -> 2 Oxobutyrate + H plus + NADH  (cytosol_0)
   Genes: CLO1313_RS05890_CDS_1 or CLO1313_RS09495_CDS_1

Cellulose Metabolism
1. cellobiose phosphate alpha D glucosyltransferase, EC 2.4.1.20
   CELB + Phosphate -> Glucose 1 phosphate + D Glucose  (cytosol_0)
   Genes: CLO1313_RS09885_CDS_1

Methionine and cysteine metabolism
1. O Succinyl L homoserine succinate lyase deaminating 2 oxobutanoate forming
   H2O + O Succinyl L homoserine -> 2 Oxobutyrate + H plus + NH3 + Succinate  (cytosol_0)
   Genes: CLO1313_RS11800_CDS_1 or CLO1313_RS01965_CDS_1

N-Glycan biosynthesis
1. GDPmannose dolichyl phosphate O beta D mannosyltransferase
   Dolichyl phosphate + GDP mannose -> Dolichyl phosphate D mannose + GDP  (cytosol_0)
   Genes: CLO1313_RS03325_CDS_1 or CLO1313_RS03340_CDS_1 or CLO1313_RS03350_CDS_1

Methylglyoxal Metabolism
1. glycerone phosphate phosphate lyase methylglyoxal forming, EC 4.2.3.3
   Glycerone phosphate -> 2 Oxopropanal + Phosphate  (cytosol_0)
   Genes: CLO1313_RS10830_CDS_1

Biotin metabolism
1. biotin CoA ligase AMP forming, EC 6.2.1.11, 6.3.4.10, 6.3.4.11
   ATP + BIOT -> Biotinyl 5 AMP + PPi  (cytosol_0)
   Genes: CLO1313_RS00890_CDS_1

Butanoate metabolism
1. butanal NAD plus oxidoreductase CoA acylating, EC 1.2.1.10, 1.2.1.57, 1.2.1.87
   Butyryl CoA + H plus + NADH -> Butanal + CoA + NAD  (cytosol_0)
   Genes: CLO1313_RS09095_CDS_1

Fatty acid activation
1. Palmitate CoA ligase AMP forming, EC 6.2.1.3
   ATP + CoA + Palmitate -> AMP + H plus + Palmitoyl CoA + PPi  (cytosol_0)
   Genes: CLO1313_RS05220_CDS_1

Phenylalanine metabolism
1. N Benzoylglycine amidohydrolase, EC 3.5.1.32
   Benzoate + Glycine -> Hippurate + H2O  (cytosol_0)
   Genes: CLO1313_RS13875_CDS_1

Glycerolipid metabolism
1. D Glyceraldehyde NAD plus oxidoreductase, EC 1.2.1.3
   D Glyceraldehyde + H2O + NAD <-> Glycerate + 2 H plus + NADH  (cytosol_0)
   Genes: CLO1313_RS14795_CDS_1
2. glycerol hydro lyase 3 hydroxypropanal forming, EC 4.2.1.30
   Glycerol -> 3-Hydroxypropanal + H2O  (cytosol_0)
   Genes: Unknown

Glycine, serine and threonine metabolism;Lysine biosynthesis
1. L homoserine NADP plus oxidoreductase, EC 1.1.1.3
   L Aspartate4 semialdehyde + H plus + NADPH -> L Homoserine + NADP  (cytosol_0)
   Genes: CLO1313_RS09815_CDS_1 or CLO1313_RS04475_CDS_1

Murein Biosynthesis
1. phosphoenolpyruvate N acetyl D mannosamine C 1 carboxyvinyltransferase phosphate hydrolysing 2 carboxy 2 oxoethyl forming, EC 2.5.1.56
   N Acetyl D mannosamine + H2O + Phosphoenolpyruvate -> Neu5Ac + Phosphate  (cytosol_0)
   Genes: CLO1313_RS14750_CDS_1 or CLO1313_RS01170_CDS_1

Pyrimidine Biosynthesis
1. S dihydroorotate NAD plus oxidoreductase, EC 1.3.1.14
   S Dihydroorotate + NAD -> H plus + NADH + Orotate  (cytosol_0)
   Genes: CLO1313_RS06450_CDS_1 and CLO1313_RS06445_CDS_1

Pentose and glucuronate interconversions
1. Xylitol NAD plus 2 oxidoreductase D xylulose forming, EC 1.1.1.14, 1.1.1.9
   H plus + NADH + D Lyxulose -> NAD + Xylitol  (cytosol_0)
   Genes: CLO1313_RS00395_CDS_1 and Unknown

Urea cycle and metabolism of amino groups
1. alpha Aminobutyryl histidine hydrolase, EC 3.4.13.18, 3.4.13.20, 3.4.13.3
   GABA + L Histidine -> Homocarnosine + H2O  (cytosol_0)
   Genes: CLO1313_RS03625_CDS_1

Energy Metabolism
1. CustomReaction
   H plus + NAD + 2 Rubredoxin reduced <-> NADH + 2 Rubredoxin oxidized  (cytosol_0)
   Genes: CLO1313_RS10295_CDS_1

Oxidative Phosphorylation
1. calcium transport via ABC system, EC 3.6.3, 3.6.3.8
   ATP [cytosol_0] + Ca2 plus [extracellular space] + H2O [cytosol_0] -> ADP [cytosol_0] + Ca2 plus [cytosol_0] + H plus [cytosol_0] + Phosphate [cytosol_0]
   Genes: CLO1313_RS09225_CDS_1 or CLO1313_RS02620_CDS_1
2. NADPH oxidized thioredoxin oxidoreductase, EC 1.6.4.5, 1.8.1.9
   trdox + H plus + NADPH -> NADP + trdrd  (cytosol_0)
   Genes: CLO1313_RS13290_CDS_1 or CLO1313_RS13385_CDS_1 or CLO1313_RS13285_CDS_1

Cholesterol metabolism
1. trans trans Farnesyl diphosphate isopentenyl diphosphate farnesyltranstransferase, EC 2.5.1.29
   Farnesyldiphosphate + Isopentenyldiphosphate -> Geranylgeranyl diphosphate + H plus + PPi  (cytosol_0)
   Genes: CLO1313_RS07040_CDS_1

Tryptophan metabolism
1. Indole 3 acetaldehyde NAD plus oxidoreductase, EC 1.2.1.3
   H2O + Indoleacetaldehyde + NAD <-> 2 H plus + Indoleacetate + NADH  (cytosol_0)
   Genes: CLO1313_RS14795_CDS_1

Urea cycle/amino group metabolism
1. S adenosylmethioninamine spermidine 3 aminopropyltransferase, EC 2.5.1.16, 2.5.1.22
   S Adenosylmethioninamine + Spermidine <-> 5 Methylthioadenosine + H plus + Spermine  (cytosol_0)
   Genes: CLO1313_RS07720_CDS_1

Carbohydrate Metabolism
1. 2 Acetolactate carboxy lyase, EC 4.1.1.5
   ALCTT + H plus -> ACTN + CO2  (cytosol_0)
   Genes: Unknown

Cofactor and Prosthetic Group Biosynthesis, Pantothenate and CoA Biosynthesis
1. ATP pantetheine 4 phosphate adenylyltransferase, EC 2.7.7.3
   ATP + Phosphopantetheine -> Dephospho CoA + PPi  (cytosol_0)
   Genes: CLO1313_RS05015_CDS_1

Porphyrin and chlorophyll metabolism
1. Hydroxymethylbilane hydro lyasecyclizing, EC 4.2.1.75
   Hydroxymethylbilane -> H2O + UroporphyrinogenIII  (cytosol_0)
   Genes: CLO1313_RS00590_CDS_1
2. ATP cobIyrinic acid a c diamide Cobeta adenosyltransferase, EC 2.5.1.17
   ATP + CobIyrinate diamide + H plus -> Adenosyl cobyrinate diamide + Triphosphate  (cytosol_0)
   Genes: CLO1313_RS06355_CDS_1

Purine metabolism (De novo)
1. 5 Phospho D ribosylamine glycine ligase ADP forming, EC 6.3.4.13
   ATP + Glycine + 5 Phosphoribosylamine -> ADP + GAR + H plus + Phosphate  (cytosol_0)
   Genes: CLO1313_RS05165_CDS_1

CoA Biosynthesis
1. 4 Phosphopantothenate L cysteine ligase, EC 6.3.2, 6.3.2.5
   4 phosphopantothenate + ATP + L Cysteine -> R 4 Phosphopantothenoyl L cysteine + AMP + 2 H plus + PPi  (cytosol_0)
   Genes: CLO1313_RS04825_CDS_1

Tetrahydrobiopterin
1. 2 amino 4 hydroxy 6 erythro 1 2 3 trihydroxypropyl dihydropteridine triphosphate lyase, EC 4.2.3.12
   7 8 Dihydroneopterin 3 triphosphate -> 6 Pyruvoyltetrahydropterin + Triphosphate  (cytosol_0)
   Genes: CLO1313_RS03385_CDS_1

gallate degradation II
1. rxn03050
   4-Carboxy-4-hydroxy-2-oxoadipate <-> 4-Carboxy-2-hydroxy-cis,cis-muconate + H2O  (cytosol_0)
   Genes: CLO1313_RS15230_CDS_1 or CLO1313_RS01215_CDS_1 or CLO1313_RS14765_CDS_1

Fatty acid biosynthesis
1. 3R 3 Hydroxybutanoyl acyl carrier protein hydro lyase, EC 2.3.1.-, 2.3.1.85, 2.3.1.86
   (R)-3-Hydroxybutanoyl-[acyl-carrier protein] <-> But-2-enoyl-[acyl-carrier protein] + H2O  (cytosol_0)
   Genes: CLO1313_RS01090_CDS_1

Riboflavin metabolism
1. 5 amino 6 D ribitylaminouracil butanedionetransferase, EC 2.5.1.78, 2.5.1.9
   4 1 D Ribitylamino 5 aminouracil + 3 4 dihydroxy 2 butanone4 phosphate -> 6 7 Dimethyl 8 1 D ribityllumazine + 2 H2O + H plus + Phosphate  (cytosol_0)
   Genes: CLO1313_RS10770_CDS_1

Lysine biosynthesis
1. Acetyl CoA L 2 3 4 5 tetrahydrodipicolinate N2 acetyltransferase, EC 2.3.1.-, 2.3.1.89
   Acetyl CoA + H2O + tetrahydrodipicolinate -> L 2 Acetamido 6 oxopimelate + CoA  (cytosol_0)
   Genes: Unknown
2. R04467, EC 2.6.1.-
   L 2 Acetamido 6 oxopimelate + L Glutamate -> 2 Oxoglutarate + N-acetyl-LL-2,6-diaminopimelate  (cytosol_0)
   Genes: CLO1313_RS09395_CDS_1

Tyrosine metabolism
1. 3 4 dihydroxyphenylethyleneglycol NAD plus oxidoreductase, EC 1.1.1.1
   3,4-Dihydroxyphenylethyleneglycol + NAD <-> 3,4-Dihydroxymandelaldehyde + H plus + NADH  (cytosol_0)
   Genes: CLO1313_RS09095_CDS_1

Cyanoamino acid metabolism
1. Cyanoglycoside glucohydrolase
   Cyanoglycoside + H2O -> Cyanohydrin + D Glucose  (cytosol_0)
   Genes: CLO1313_RS05115_CDS_1 or CLO1313_RS10225_CDS_1 or CLO1313_RS04225_CDS_1

Stilbene, coumarine and lignin biosynthesis
1. beta D Glucosyl 2 coumarinate glucohydrolase, EC 3.2.1.21
   beta-D-Glucosyl-2-coumarinate + H2O <-> 2-Coumarinate + D Glucose  (cytosol_0)
   Genes: CLO1313_RS05115_CDS_1 or CLO1313_RS10225_CDS_1 or CLO1313_RS04225_CDS_1

Respiration
1. reduced ferredoxin dinitrogen oxidoreductase ATP hydrolysing
   16 ATP + 8 Reducedferredoxin + 16 H2O + N2 -> 16 ADP + 8 Oxidizedferredoxin + H2 + 14 H plus + 2 NH3 + 16 Phosphate  (cytosol_0)
   Genes: CLO1313_RS11830_CDS_1 or CLO1313_RS11870_CDS_1 or CLO1313_RS11835_CDS_1

Cofactor biosynthesis: Vitamin B6
1. NAD dependent threonine 4 phosphate dehydrogenase
   NAD + 4 Phosphonooxy threonine <-> 2-Amino-3-oxo-4-phosphonooxybutyrate + H plus + NADH  (cytosol_0)
   Genes: CLO1313_RS06545_CDS_1

Limonene and pinene degradation
1. Aldehyde NAD plus oxidoreductase, EC 1.2.1.3
   Perillaldehyde + H2O + NAD <-> Perillic acid + 2 H plus + NADH  (cytosol_0)
   Genes: CLO1313_RS14795_CDS_1

Vitamins and Cofactor Biosynthesis
1. adenosylcobyric acid R 1 aminopropan 2 yl phosphate ligase, EC 6.3.1.10
   Adenosylcobyric acid + R 1 Aminopropan 2 yl phosphate + ATP -> Adenosyl cobinamide phosphate + ADP + H plus + Phosphate  (cytosol_0)
   Genes: CLO1313_RS03630_CDS_1
2. adenosylcobyric acid R 1 aminopropan 2 ol ligase ADP forming, EC 6.3.1.10
   Adenosylcobyric acid + 1 Aminopropan 2 ol + ATP -> Adenosyl cobinamide + ADP + H plus + Phosphate  (cytosol_0)
   Genes: CLO1313_RS03630_CDS_1

Vitamin B12 metabolism
1. R06558
   Adenosyl cobinamide + GTP -> Adenosyl cobinamide phosphate + GDP + H plus  (cytosol_0)
   Genes: CLO1313_RS03635_CDS_1

Lipopolysaccharide Biosynthesis / Recycling
1. UDP glucuronate C 4 decarboxylase, EC 1.1.1.305
   NAD + UDPglucuronate -> CO2 + NADH + UDP 4 keto pyranose  (cytosol_0)
   Genes: Unknown
2. UDP 4 ketopentose UDP 4 amino 4 deoxy L arabinose aminotransferase, EC 2.6.1.87
   L Glutamate + UDP 4 keto pyranose -> 2 Oxoglutarate + uridine 5 diphospho  (cytosol_0)
   Genes: CLO1313_RS14710_CDS_1

Fatty acid synthesis
1. R07759, EC 1.1.1.211, 1.1.1.330
   3 Oxostearoyl CoA + H plus + NADPH -> 3-Hydroxystearoyl-CoA + NADP  (cytosol_0)
   Genes: CLO1313_RS06515_CDS_1 or CLO1313_RS11540_CDS_1

Drug metabolism - other enzymes
1. 6 thioinosine 5 monophosphate NAD plus oxidoreductase, EC 1.1.1.205
   6-Thioinosine 5'-monophosphate + H2O + NAD -> 6-Thioxanthine 5'-monophosphate + H plus + NADH  (cytosol_0)
   Genes: CLO1313_RS07780_CDS_1
2. 6 thioxanthine 5 monophosphate L glutamine amido ligase AMP forming, EC 6.3.5.2
   ATP + 6-Thioxanthine 5'-monophosphate + L Glutamine + H2O -> AMP + 6-Thioguanosine monophosphate + L Glutamate + 3 H plus + PPi  (cytosol_0)
   Genes: CLO1313_RS09330_CDS_1

Methanogenesis
1. Methanol coenzyme M methyltransferase, EC 2.1.1.246, 2.1.1.90
   CoM + Methanol <-> H2O + Methyl CoM  (cytosol_0)
   Genes: CLO1313_RS01895_CDS_1
2. Trimethylamine methyltransferase, EC 2.1.1.247, 2.1.1.250
   CoM + CH33N <-> CH32NH + Methyl CoM  (cytosol_0)
   Genes: CLO1313_RS01895_CDS_1 or CLO1313_RS01890_CDS_1 or CLO1313_RS01885_CDS_1

Nucleotide sugar metabolism
1. ADP D ribose 5 phosphate adenylyltransferase
   ADP + ribose 5 phosphate -> ADPribose + Phosphate  (cytosol_0)
   Genes: Unknown

Aromatic Compounds Degradation, Phenylacetyl CoA Catabolom
1. phenylpyruvate carboxy lyase phenylacetaldehyde forming, EC 4.1.1.-, 4.1.1.43
   H plus + Phenylpyruvate -> CO2 + alpha Tolualdehyde  (cytosol_0)
   Genes: Unknown

Starch and sucrose metabolism
1. UDP glucose D glucose 6 phosphate 1 alpha D glucosyltransferase, EC 2.4.1.15
   D glucose 6 phosphate + UDP glucose -> Trehalose 6 phosphate + UDP  (cytosol_0)
   Genes: Unknown

Biosynthesis of unsaturated fatty acids
1. R07758, EC 2.3.1.199
   2 H plus + Malonyl CoA + Palmitoyl CoA -> 3 Oxostearoyl CoA + CO2 + CoA  (cytosol_0)
   Genes: Unknown

Teichoic acid biosynthesis
1. CTP sn glycerol 3 phosphate cytidylyltransferase, EC 2.7.7.39
   CTP + Glycerol 3 phosphate -> CDPglycerol + PPi  (cytosol_0)
   Genes: Unknown

Biomass and maintenance functions
1. ATP phosphohydrolase, EC 3.6.1.15, 3.6.1.3, 3.6.1.5
   ATP + H2O -> ADP + H plus + Phosphate  (cytosol_0)
   Genes: Unknown

Transport of unknown mechanism
1. Inorganic phosphate transporter
   H plus [extracellular space] + Phosphate [extracellular space] -> H plus [cytosol_0] + Phosphate [cytosol_0]
   Genes: CLO1313_RS02825_CDS_1

Nicotinate and nicotinamide metabolism
1. L aspartate NAD plus oxidoreductase deaminating, EC 1.4.1.21
   L Aspartate + NAD -> 2 H plus + Iminoaspartate + NADH  (cytosol_0)
   Genes: CLO1313_RS15335_CDS_1
2. L aspartate NADP plus oxidoreductase deaminating, EC 1.4.1.21
   L Aspartate + NADP -> 2 H plus + Iminoaspartate + NADPH  (cytosol_0)
   Genes: CLO1313_RS15335_CDS_1